Methionine and cysteine metabolism in Campylobacter jejuni subsp jejuni ICDCCJ07001
Subsystem of AGORA2 Campylobacter jejuni subsp jejuni ICDCCJ07001, a genome-scale metabolic model of Campylobacter jejuni subsp jejuni ICDCCJ07001, version 2.01. It holds 14 reactions and 13 genes.

- 5 Methyltetrahydropteroyltri L glutamate + S-Adenosyl-L-homocysteine + proton <=> S-Adenosyl-L-methionine + Tetrahydropteroyltri L glutamate in the cytosol. Methyltransferase (EC 2.1.1.-), encoded by ICDCCJ07001_RS06115.
- Acetyl-CoA + L-homoserine <=> O-Acetyl-L-homoserine + Coenzyme A in the cytosol. homoserine O-trans-acetylase (EC 2.3.1.31), encoded by 757425.3.1892.peg.
- O-Acetyl-L-homoserine + Hydrogen sulfide => Acetate + proton + L-homocysteine in the cytosol. O-acetylhomoserine (thiol)-lyase (EC 2.5.1.49), encoded by 757425.3.1893.peg.
- O-Acetyl-L-homoserine + Reduced thioredoxin + thiosulfate(2-) <=> Acetate + proton + L-homocysteine + Sulfite + Oxidized thioredoxin in the cytosol. O-Acetyl-L-homoserine acetate-lyase (EC 2.5.1.49), encoded by ICDCCJ07001_RS08665.
- L-homocysteine + L-serine => L-cystathionine + Water in the cytosol. Cystathionine Beta-Synthase (EC 4.2.1.22), encoded by 757425.3.1027_5.peg or 757425.3.1028_5.peg.
- 5 Methyltetrahydropteroyltri L glutamate + L-homocysteine => L-methionine + Tetrahydropteroyltri L glutamate in the cytosol. 5 methyltetrahydropteroyltriglutamate homocysteine S methyltransferase (EC 2.1.1.14), encoded by 757425.3.1354_18.peg.
- ATP + Water + L-methionine => S-Adenosyl-L-methionine + hydrogenphosphate + Diphosphate in the cytosol. Methionine Adenosyltransferase (EC 2.5.1.6), encoded by ICDCCJ07001_RS05605.
- L-Methionine Sulfoxide + Reduced thioredoxin <=> Water + L-methionine + Oxidized thioredoxin in the cytosol. L-methionine-S-oxide reductase, reversible (EC 1.8.4.13, 1.8.4.14), encoded by ICDCCJ07001_RS03065.
- S-Ribosyl-L-homocysteine => 4,5-dihydroxy-2,3-pentanedione + L-homocysteine in the cytosol. S-ribosylhomocysteine cleavage enzyme (EC 4.4.1.21), encoded by ICDCCJ07001_RS06100.
- Acetyl-CoA + L-serine => O-Acetyl-L-serine + Coenzyme A in the cytosol. Serine acetyltransferase (EC 2.3.1.30), encoded by 757425.3.873_1.peg.
- O-Acetyl-L-serine + Hydrogen sulfide => Acetate + L-cysteine + proton in the cytosol. cysteine synthase (EC 2.5.1.47), encoded by 757425.3.1027_5.peg or 757425.3.1028_5.peg.
- L-cysteine + Water => Hydrogen sulfide + Ammonium + Pyruvate in the cytosol. Cysteine Desulfhydrase (EC 4.4.1.1), encoded by ICDCCJ07001_RS07005.
- Hydrogen sulfide + O-Succinyl-L-homoserine => proton + L-homocysteine + Succinate in the cytosol. O-succinylhomoserine lyase (H2S), irreversible (EC 4.2.99.9), encoded by ICDCCJ07001_RS08665.
- L-serine => Ammonium + Pyruvate in the cytosol. L-Serine Ammonia-Lyase Ec:4.3.1.17, encoded by ICDCCJ07001_RS08125 and ICDCCJ07001_RS08125.

Genes: ICDCCJ07001_RS06115, 757425.3.1893.peg, ICDCCJ07001_RS08665, ICDCCJ07001_RS07005, 757425.3.1027_5.peg, 757425.3.1028_5.peg, 757425.3.1892.peg, ICDCCJ07001_RS05605, ICDCCJ07001_RS03065, 757425.3.1354_18.peg, ICDCCJ07001_RS06100, 757425.3.873_1.peg, ICDCCJ07001_RS08125